Carbapenem biosynthesis - Yersinia pestis Angola
KEGG pathway ypg00332
Organism: Yersinia pestis Angola (Prokaryotes > Bacteria > Enterobacteria > Yersinia)
Derived from the reference map by orthology, which does not show that the pathway is active here.
Class: Metabolism > Biosynthesis of other secondary metabolites

Reactions
- L-Glutamate => L-Glutamyl 5-phosphate. ATP + L-Glutamate <=> ADP + L-Glutamyl 5-phosphate (R00239, EC 2.7.2.11). Catalysed by glutamate 5-kinase: proB (YpAngola_A3301).
- L-Glutamyl 5-phosphate => L-Glutamate 5-semialdehyde. L-Glutamate 5-semialdehyde + Orthophosphate + NADP+ <=> L-Glutamyl 5-phosphate + NADPH + H+ (R03313, EC 1.2.1.41). Catalysed by glutamate-5-semialdehyde dehydrogenase: proA (YpAngola_A3300).
